SRR9206222.asm1 (Gibbons-Lab/2021_microbiome_course_data): Glycine, serine and threonine metabolism
Organism: an organism or community that the file does not name
8 reactions and 9 genes.
The model file names no subsystems; reactions are grouped by the subsystem or pathway that their identifiers have in BiGG, VMH, KEGG or MetaCyc, so a group may be only a fragment of its pathway.

1. ALAS
   Glycine + H+ + Succinyl-CoA <=> 5-Amino-4-oxopentanoate + CO2 + Coenzyme A  (cytosol)

2. CHOLD3
   Choline + Nicotinamide adenine dinucleotide phosphate => Betaine aldehyde + H+ + Nicotinamide adenine dinucleotide phosphate - reduced  (cytosol)
   Genes: k141_83_168

3. BEF
   Betaine aldehyde + Flavin adenine dinucleotide oxidized + H2O => Flavin adenine dinucleotide reduced + Glycine betaine + H+  (cytosol)

4. Glycine-cleavage complex, EC 1.4.4.2
   Glycine + H+ + Lipoylprotein S2X => S Aminomethyldihydrolipoylprotein CH6NS2X + CO2  (cytosol)
   Genes: k141_60_48 or (k141_54_245 and k141_60_48) or (k141_58_3 and k141_60_48) or (k141_58_3 and k141_60_48 and k141_91_286)
   KEGG R03425; MetaNetX MNXR100067

5. 2-Oxobutanoate dehydrogenase, cytosolic
   2-Oxobutanoate + Coenzyme A + Nicotinamide adenine dinucleotide => CO2 + Nicotinamide adenine dinucleotide - reduced + Propanoyl-CoA  (cytosol)
   Genes: (k141_60_218 and k141_61_7) or (k141_60_218 and k141_91_286)
   Rhea 33223, 33224; MetaNetX MNXR102133

6. SERDA
   L-Serine => 2-aminoprop-2-enoate + H2O + H+  (cytosol)
   Genes: k141_54_164

7. APDH
   2-aminoprop-2-enoate + H2O + H+ => Ammonium + Pyruvate  (cytosol)

8. Serine racemase, EC 5.1.1.10, 5.1.1.18
   L-Serine <=> D-Serine  (cytosol)
   Genes: k141_37_113
   Rhea 10980, 10981; KEGG R00589; MetaNetX MNXR104348